A KEGG organism pathway
Organism: Microbacterium sp. 1.5R (Prokaryotes > Bacteria > Actinomycetota > Microbacterium)
Genes are placed on KEGG's reference pathway by orthology. The organism may not use every step.

## Reactions
Succinate + Quinone => Fumarate + Hydroquinone. Quinone + Succinate <=> Hydroquinone + Fumarate (R02164, EC 1.3.5.1). Catalysed by succinate dehydrogenase flavoprotein subunit: BMW26_03160, BMW26_11550; succinate dehydrogenase iron-sulfur subunit: BMW26_11555; succinate dehydrogenase cytochrome b subunit: BMW26_11540; succinate dehydrogenase membrane anchor subunit: BMW26_11545.

## Other genes on the map
BMW26_05250: NADH dehydrogenase [K03885; EC 1.6.5.9]
BMW26_10505: ubiquinol-cytochrome C reductase [K03890; EC 7.1.1.8]
BMW26_10510: ubiquinol-cytochrome c reductase cytochrome b subunit [K03891; EC 7.1.1.8]
BMW26_10500: cystathionine beta-lyase [K03889; EC 7.1.1.8]
BMW26_09795: protoheme IX farnesyltransferase [K02257; EC 2.5.1.141]
BMW26_10530: cytochrome c oxidase subunit IV [K27109; EC 7.1.1.9]
BMW26_10495: cytochrome B [K02276; EC 7.1.1.9]
BMW26_10535: cytochrome c oxidase subunit I [K02274; EC 7.1.1.9]
BMW26_10540: cytochrome c oxidase subunit II [K02275; EC 7.1.1.9]
BMW26_09785: heme A synthase [K02259; EC 1.17.99.9]
BMW26_14650: cytochrome ubiquinol oxidase subunit I [K00425; EC 7.1.1.7]
BMW26_14645: cytochrome d ubiquinol oxidase subunit II [K00426; EC 7.1.1.7]
BMW26_06770: F0F1 ATP synthase subunit alpha [K02111; EC 7.1.2.2, 7.2.2.1]
BMW26_06780: F0F1 ATP synthase subunit beta [K02112; EC 7.1.2.2, 7.2.2.1]
BMW26_06775: F0F1 ATP synthase subunit gamma [K02115]
BMW26_06765: F0F1 ATP synthase subunit delta [K02113]
BMW26_06785: F0F1 ATP synthase subunit epsilon [K02114]
BMW26_06750: ATP synthase F0 subunit A [K02108]
BMW26_06760: F0F1 ATP synthase subunit B [K02109]
BMW26_06755: ATP synthase F0 subunit C [K02110]
BMW26_02715: inorganic pyrophosphatase [K01507; EC 3.6.1.1]
BMW26_12405: RNA degradosome polyphosphate kinase [K00937; EC 2.7.4.1]

Name of this pathway: Oxidative phosphorylation - Microbacterium sp. 1.5R
KEGG pathway micr00190
Class: Metabolism > Energy metabolism

## Modules complete in this genome
Succinate dehydrogenase, prokaryotes (M00149)
Cytochrome bc1 complex respiratory unit (M00151)
Cytochrome c oxidase, prokaryotes (M00155)
F-type ATPase, prokaryotes and chloroplasts (M00157)
